iMM904 (silicolife/yeastchassis), a genome-scale metabolic model of Saccharomyces cerevisiae S288C: subsystems with one or two reactions

Starch and Sucrose Metabolism
1. Endo 1 3 beta glucan glucohydrase (13BGH), EC 3.2.1.58
   1 3 beta D Glucan + H2O → D Glucose  (cytosol)
   Genes: BGL2
2. Exo 1 3 beta glucan glucohydrase (13BGHe), EC 3.2.1.58
   1 3 beta D Glucan + H2O → D Glucose  (extra_organism)
   Genes: SPR1 or EXG2 or EXG1

Transport  Mithochondria
1. alpha ketoglutarateCitrate transporter (AKGCITm)
   2 Oxoglutarate [cytosol] + Citrate [mitochondria] ⇌ Citrate [cytosol] + 2 Oxoglutarate [mitochondria]
2. alpha ketoglutarateCitrate transporter (AKGMALm)
   2 Oxoglutarate [cytosol] + L Malate [mitochondria] ⇌ L Malate [cytosol] + 2 Oxoglutarate [mitochondria]

Asparagine metabolism
1. L asparaginase (ASNN), EC 3.5.1.1
   L Asparagine + H2O → L Aspartate + Ammonium  (cytosol)
   Genes: ASP1
2. L asparaginase extracellular (ASNNe), EC 3.5.1.1
   L Asparagine + H2O → L Aspartate + Ammonium  (extra_organism)
   Genes: ASP3-4 or ASP3-3 or ASP3-2 or ASP3-1

Methane Metabolism
1. S Formylglutathione hydralase (SFGTH), EC 3.1.2.12
   S Formylglutathione + H2O ⇌ Formate + Reduced glutathione + H  (cytosol)
   Genes: YJL068C
2. formate dehydrogenase (FDH), EC 1.2.1.2
   Formate + NAD+ → CO2 + Nicotinamide adenine dinucleotide reduced  (cytosol)
   Genes: FDH1 or FDH2 or YPL276W

Anaplerotic Reactions
1. malate synthase (MALS), EC 4.1.3.2
   Acetyl CoA + Glyoxylate + H2O → CoA + H + L Malate  (cytosol)
   Genes: DAL7 or MLS1

Taurine Metabolism
1. Taurine dioxygenase (TAUDO), EC 1.14.11.17
   2 Oxoglutarate + O2 + Taurine → Aminoacetaldehyde + CO2 + H + Sulfite + Succinate  (cytosol)
   Genes: JLP1